One subsystem of AGORA2 Escherichia coli DEC7B, a genome-scale metabolic model of Escherichia coli DEC7B, version 2.01: 3 reactions and 3 genes.

1. 2-Isopentenyl-diphosphate:ATP delta2-isopentenyltransferase
   ATP + Dimethylallyl diphosphate + proton <-> Isopentenyladenosine-5-triphosphate + Diphosphate  (cytosol)
   Genes: WP_000764731.1 or ECDEC7B_RS08065

2. O-Acetyl-L-serine acetate-lyase (adding N6-substituted adenine)
   O-Acetyl-L-serine + trans-Zeatin <-> Acetate + proton + Lupinate  (cytosol)
   Genes: WP_001082243.1

3. 2-Isopentenyl-diphosphate:ADP delta2-isopentenyltransferase
   ADP + Dimethylallyl diphosphate + proton <-> Isopnetenyladenosine-5-diphosphate + Diphosphate  (cytosol)
   Genes: ECDEC7B_RS08065 or WP_000764731.1

Subsystem: Zeatin biosynthesis